One subsystem of 1380767.3 (emmamglass/PATHGENN), a genome-scale metabolic model of Campylobacter jejuni subsp. jejuni 00-2426: 6 reactions and 9 genes.
The model file names no subsystems; reactions are grouped by the subsystem or pathway that their identifiers have in BiGG, VMH, KEGG or MetaCyc, so a group may be only a fragment of its pathway.
The model names genes by KEGG entries, such as vei:Veis_0353. These are probably homologs, not this organism's own genes.

- H+ + 2-Phenylacetamide + H2O <=> PACT + NH3 in the cytosol. 2-phenylacetamide amidohydrolase (EC 3.5.1.4), encoded by vei:Veis_0353 or lagg:B0E33_10030.
- CoA + ATP + PACT => Phenylacetyl-CoA + PPi + AMP + 2 H+ in the cytosol. Phenylacetate-Coa Ligase (EC 6.2.1.30), encoded by dwd:DSCW_47150 or dba:Dbac_1405.
- Hippurate + H2O <=> Glycine + Benzoate in the cytosol. N-Benzoylglycine amidohydrolase (EC 3.5.1.32), encoded by thd:BHV28_17330 or cje:Cj0985c.
- L-Glutamate + Phenylpyruvate <=> 2-Oxoglutarate + L-Phenylalanine in the cytosol. Phenylalanine Transaminase (EC 2.6.1.1, 2.6.1.5, 2.6.1.57), encoded by cje:Cj0762c or cje:Cj0317.
- 2-Hydroxy-6-ketononatrienedioate + H2O => Oxopent-4-enoate + H+ + Fumarate in the cytosol. 2-hydroxy-6-ketononotrienedioate hydrolase (EC 3.7.1.-, 3.7.1.14), encoded by crx:CRECT_1183.
- 2-Hydroxy-6-oxonona-2,4-diene-1,9-dioate + H2O => Succinate + H+ + Oxopent-4-enoate in the cytosol. 2-Hydroxy-6-Oxonona-2,4-Diene-1,9-Dioate Succinylhydrolase (EC 3.7.1.-, 3.7.1.14), encoded by crx:CRECT_1183.

Subsystem: Phenylalanine metabolism